RAW264_7_v2 (chebaleksandr/MACROPHAGE_BI_2018): Cysteine Metabolism
Organism: Mus musculus
13 reactions and 13 genes.

1. 3-sulfino-alanine transaminase (irreversible) (3SALATAi), EC 2.6.1.1
   3-Sulfino-L-alanine + 2-Oxoglutarate + H+ -> 3-Sulfinopyruvate + L-Glutamate  (cytoplasm)
   Genes: Got1

2. 3-sulfinopyruvate hydrolase (spotaneous reaction) (3SPYRSP), EC 3.13.1
   3-Sulfinopyruvate + H2O -> H+ + Pyruvate + Sulfite  (cytoplasm)

3. Sulfite oxidase (SULFOX), EC 1.8.2.1
   2 Ferricytochrome c [mitochondrion] + H2O [cytoplasm] + Sulfite [cytoplasm] -> 2 Ferrocytochrome C [mitochondrion] + 2 H+ [cytoplasm] + Sulfate [cytoplasm]
   Genes: Suox

4. Cysteine transaminase (CYSTA), EC 2.6.1.1, 2.6.1.3
   2-Oxoglutarate + L-Cysteine <-> L-Glutamate + Mercaptopyruvate  (cytoplasm)
   Genes: Got1

5. L-Cysteate:2-oxoglutarate aminotransferase (LCYSTAT), EC 2.6.1.1
   L-Cysteate + 2-Oxoglutarate <-> 3-Sulfopyruvate + L-Glutamate  (cytoplasm)
   Genes: Got1

6. L-sulfolactate dehydrogenase (NAD+) (SLDx), EC 1.1.1.310
   NAD+ + L-sulfolactate <-> 3-Sulfopyruvate + H+ + NADH  (cytoplasm)
   Genes: (Mdh1) or (Mdh1b)

7. MCLOR
   3-Mercaptolactate + NAD+ <-> H+ + Mercaptopyruvate + NADH  (cytoplasm)
   Genes: (Ldhal6b) or (Ldhb and Ldha) or (Uevld) or (Ldhc) or (Ldhc) or (Ldhb) or (S0001) or (Ldha)

8. 3-sulfino-alanine transaminase (irreversible), mitochondrial (3SALATAim), EC 2.6.1.1
   3-Sulfino-L-alanine + 2-Oxoglutarate + H+ -> 3-Sulfinopyruvate + L-Glutamate  (mitochondrion)
   Genes: Got2

9. 3-sulfinopyruvate hydrolase (spotaneous reaction), mitochondrial (3SPYRSPm), EC 3.13.1
   3-Sulfinopyruvate + H2O -> H+ + Pyruvate + Sulfite  (mitochondrion)

10. Glutathione:cystine oxidoreductase (CYSGLTH), EC 1.8.4.4
   L-Cystine + 2 Reduced glutathione <-> 2 L-Cysteine + Oxidized glutathione  (cytoplasm)

11. 3-mercaptolactate:cysteine reductase (MCLACCYSR)
   L-Cysteine + 3-Mercaptolactate + NAD+ -> H+ + 3-mercaptolactate-cysteine disulfide + NADH  (cytoplasm)

12. Cystathionine g lyase (CYSTGL), EC 4.4.1.1
   L-Cystathionine + H2O -> 2-Oxobutanoate + L-Cysteine + Ammonium  (cytoplasm)
   Genes: (Cth) or (Cth)

13. L-sulfolactate dehydrogenase (NAD+), mitochondrial (SLDxm), EC 1.1.1.310
   NAD+ + L-sulfolactate <-> 3-Sulfopyruvate + H+ + NADH  (mitochondrion)
   Genes: Mdh2